Odoribacter_splanchnicus_1651_6_DSM_20712 (TobyL98/RP2_gutFBA): Valine, leucine, and isoleucine metabolism
Organism: Odoribacter splanchnicus
27 reactions and 16 genes.

reaction | equation | compartment | EC | gene rule | PMID
dihydroxy-acid dehydratase (2,3-dihydroxy-3-methylbutanoate) | (R)-2,3-Dihydroxy-3-methylbutanoate -> H2O + 3-methyl-2-oxobutanoate | cytosol | 4.2.1.9 | 709991.5.peg.3093 | -
3-methyl-2-oxobutanoate synthase | H+ + CoA + 3-Carboxy-3-hydroxy-4-methylpentanoate <-> H2O + Acetyl-CoA + 3-methyl-2-oxobutanoate | cytosol | - | 709991.5.peg.3089 | -
2-oxoisovalerate dehydrogenase (acylating; 3-methyl-2-oxobutanoate) | CoA + NAD+ + 3-methyl-2-oxobutanoate -> NADH + CO2 + isobutyryl-CoA(4-) | cytosol | 1.2.1.25 | - | -
acyl-CoA dehydrogenase (Isobutiryl-CoA) | O2 + 2 isobutyryl-CoA(4-) -> 2 H2O + 2 2-Methylprop-2-enoyl-CoA | cytosol | 1.3.99.2 | 709991.5.peg.2187 or 709991.5.peg.3390 | -
valine transaminase | 2-Oxoglutarate + L-valine <-> L-glutamate(1-) + 3-methyl-2-oxobutanoate | cytosol | 2.6.1.42, 2.6.1.6 | 709991.5.peg.2398 or 709991.5.peg.713 | -
isoleucine transaminase | 2-Oxoglutarate + L-isoleucine <-> L-glutamate(1-) + 3-methyl-2-oxopentanoate | cytosol | 2.6.1.42 | 709991.5.peg.2398 or 709991.5.peg.713 | -
2-oxoisovalerate dehydrogenase (acylating; 3-methyl-2-oxopentanoate) | CoA + NAD+ + 3-methyl-2-oxopentanoate -> 2-methylbutanoyl-CoA(4-) + NADH + CO2 | cytosol | 1.2.1, 1.2.1.25 | - | -
(S)-2-methylbutanoyl-CoA:oxygen 2,3-oxidoreductase | 2 2-methylbutanoyl-CoA(4-) + O2 -> 2 H2O + 2 2-methylcrotonoyl-CoA(4-) | cytosol | 1.3.99.2 | 709991.5.peg.2187 or 709991.5.peg.3390 | -
leucine transaminase | 2-Oxoglutarate + L-leucine <-> L-glutamate(1-) + 4-methyl-2-oxopentanoate | cytosol | 2.6.1.42, 2.6.1.6, 2.6.1.67 | 709991.5.peg.2398 or 709991.5.peg.713 | -
2-oxoisovalerate dehydrogenase (acylating; 4-methyl-2-oxopentaoate) | CoA + NAD+ + 4-methyl-2-oxopentanoate <-> NADH + CO2 + Isovaleryl-CoA | cytosol | 1.2.1, 1.2.1.25 | - | -
3-isopropylmalate dehydrogenase (EC 1.1.1.85) | NAD+ + 3-Carboxy-2-hydroxy-4-methylpentanoate <-> H+ + NADH + 3-Carboxy-4-methyl-2-oxopentanoate | cytosol | - | 709991.5.peg.3086 | -
3-isopropylmalate dehydratase | 3-Carboxy-2-hydroxy-4-methylpentanoate <-> H2O + 2-Isopropylmaleate | cytosol | 4.2.1.33 | 709991.5.peg.3087 and (709991.5.peg.3088 or 709991.5.peg.960) | -
2-isopropylmalate hydratase | H2O + 2-Isopropylmaleate <-> 3-Carboxy-3-hydroxy-4-methylpentanoate | cytosol | 4.2.1.33 | (709991.5.peg.960 or 709991.5.peg.3088) and 709991.5.peg.3087 | -
ketol-acid reductoisomerase (2,3-dihydroxy-3-methylbutanoate) | NADP+ + (R)-2,3-Dihydroxy-3-methylbutanoate <-> H+ + NADPH + (S)-2-Acetolactate | cytosol | 1.1.1.383, 1.1.1.86 | 709991.5.peg.3090 | -
2-Acetolactate pyruvate-lyase (carboxylating) | Thiamine diphosphate + (S)-2-Acetolactate <-> Hydroxy ethyl Thiamin diphosphate + pyruvate | cytosol | 2.2.1.6 | 709991.5.peg.3091 and 709991.5.peg.3092 | -
(S)-2-Aceto-2-hydroxybutanoate pyruvate-lyase (carboxylating) | Hydroxy ethyl Thiamin diphosphate + 2-Oxobutanoate <-> (S)-2-Aceto-2-hydroxybutanoate + Thiamine diphosphate | cytosol | - | 709991.5.peg.3091 and 709991.5.peg.3092 | -
(S)-2-Aceto-2-hydroxybutanoate isomerase | (S)-2-Aceto-2-hydroxybutanoate <-> (R)-3-Hydroxy-3-methyl-2-oxopentanoate | cytosol | - | 709991.5.peg.3090 | -
(R)-2,3-Dihydroxy-3-methylpentanoate:NADP+ oxidoreductase | (R)-2,3-Dihydroxy-3-methylpentanoate + NADP+ <-> (R)-3-Hydroxy-3-methyl-2-oxopentanoate + H+ + NADPH | cytosol | - | 709991.5.peg.3090 | -
ketol-acid reductoisomerase (2-Acetolactate) | H+ + NADPH + (S)-2-Aceto-2-hydroxybutanoate <-> (R)-2,3-Dihydroxy-3-methylpentanoate + NADP+ | cytosol | 1.1.1.86 | 709991.5.peg.3090 | -
Dihydroxy-acid dehydratase (2,3-dihydroxy-3-methylpentanoate) | (R)-2,3-Dihydroxy-3-methylpentanoate -> H2O + 3-methyl-2-oxopentanoate | cytosol | 4.2.1.9 | 709991.5.peg.3093 | -
pyruvatethiamin diphosphate acetaldehydetransferase | H+ + Thiamine diphosphate + pyruvate -> CO2 + Hydroxy ethyl Thiamin diphosphate | cytosol | - | 709991.5.peg.3091 and 709991.5.peg.3092 | -
(S)-2-Acetolactate isomerase | (S)-2-Acetolactate <-> 2-Oxo-3-hydroxyisovalerate | cytosol | - | 709991.5.peg.3090 | -
ketol-acid reductoisomerase (2,3-dihydroxy-3-methylbutanoate) | NADP+ + (R)-2,3-Dihydroxy-3-methylbutanoate <-> H+ + NADPH + 2-Oxo-3-hydroxyisovalerate | cytosol | - | 709991.5.peg.3090 | -
Leucine oxidation by gut bacteria | 2 H2O + 3 L-leucine -> 3 Ammonium + CO2 + 2 Isocaproate + Isovalerate, 3-Methylbutanoate | cytosol | - | - | -
Methylmalonyl-CoA decarboxylase | H+ + (S)-methylmalonyl-CoA(5-) -> CO2 + Propanoyl-CoA | cytosol | 4.1.1.41, 4.1.1.9 | 709991.5.peg.1091 | -
3-oxoacid CoA-transferase (Succinyl-CoA: acetoacetate) | acetoacetate + Succinyl-CoA -> Acetoacetyl-CoA + Succinate | cytosol | 2.8.3.5 | 709991.5.peg.3388 and 709991.5.peg.3379 | -
Valine oxidation by gut bacteria | 4 H2O + 5 L-valine -> H+ + 5 Ammonium + CO2 + 6 Isobutyrate, 2-Methylpropanoate | cytosol | - | - | -

Genes: 709991.5.peg.3090, 709991.5.peg.3089, 709991.5.peg.3091, 709991.5.peg.3092, 709991.5.peg.2187, 709991.5.peg.3390, 709991.5.peg.3093, 709991.5.peg.2398, 709991.5.peg.713, 709991.5.peg.3086, 709991.5.peg.3087, 709991.5.peg.3088, 709991.5.peg.960, 709991.5.peg.1091, 709991.5.peg.3388, 709991.5.peg.3379